1316414.3 (emmamglass/PATHGENN): Methane metabolism
Organism: Enterococcus sp. HSIEG1
8 reactions and 13 genes.
The model file names no subsystems; reactions are grouped by the subsystem or pathway that their identifiers have in BiGG, VMH, KEGG or MetaCyc, so a group may be only a fragment of its pathway.
Identifiers like ecas:ECBG_02359 are KEGG genes, often of other species, which seem to stand in for this genome's matching genes.

- H4MPT + L-Serine ⇌ 5,10-Methylenetetrahydromethanopterin + H2O + Glycine in the cytosol. 5,10-methylenetetrahydromethanopterin:glycine hydroxymethyltransferase (EC 2.1.2.-, 2.1.2.1), encoded by ecas:ECBG_02359 or ega:AL523_02815.
- Glycerone-phosphate + Glyceraldehyde3-phosphate ⇌ D-fructose-1,6-bisphosphate in the cytosol. Fructose-Bisphosphate Aldolase, Putative (EC 4.1.2.13), encoded by ehr:EHR_07870 or lacy:A4V08_13005 or csh:Closa_1232 or ega:AL523_02785.
- H2O + D-fructose-1,6-bisphosphate ⇌ Phosphate + D-fructose-6-phosphate in the cytosol. Fructose-1,6-Bisphosphatase, Putative / D-Fructose-1,6-Bisphosphate 1-Phosphohydrolase, Putative / Fbpase, Putative (EC 3.1.3.11), encoded by ega:AL523_05505.
- D-arabino-6-Phospho-hex-3-ulose ⇌ D-fructose-6-phosphate in the cytosol. D-Arabino-Hex-3-Ulose-6-Phosphate Isomerase (EC 5.3.1.27), encoded by mcub:MCBB_1608 or mhaz:BHR79_04305.
- ATP + D-fructose-6-phosphate ⇌ ADP + H+ + D-fructose-1,6-bisphosphate in the cytosol. Phosphofructokinase (EC 2.7.1.11), encoded by ega:AL523_09915.
- S-(Hydroxymethyl)glutathione + NAD ⇌ NADH + H+ + S-Formylglutathione in the cytosol. RXN-2962 (EC 1.-.-.-, 1.1.1.284), encoded by ecas:ECBG_00351.
- S-Formylglutathione + H2O ⇌ GSH + Formate + H+ in the cytosol. S-FORMYLGLUTATHIONE-HYDROLASE-RXN (EC 3.1.2.12), encoded by pgi:PG_0425.
- 7,8-didemethyl-8-hydroxy-5-deazariboflavin + lactyl-(2)-diphospho-(5')-guanosine → 10-[(2S,3S,4R)-5-{[(1S)-1-carboxylatoethyl phosphonato]oxy}-2,3,4-trihydroxypentyl]-8-hydroxy- 2,4-dioxo-2H,3H,4H,10H-pyrimido[4,5-b]quinolin-3-ide + H+ + GMP in the cytosol. (2S)-Lactyl-2-Diphospho-5'-Guanosine:7,8-Didemethyl-8-Hydroxy-5-Deazariboflavin Lactylphosphotransferase (EC 2.7.8.28), encoded by mmp:MMP0404.

Genes: ecas:ECBG_02359, ega:AL523_02815, ehr:EHR_07870, lacy:A4V08_13005, csh:Closa_1232, ega:AL523_02785, mcub:MCBB_1608, mhaz:BHR79_04305, pgi:PG_0425, ecas:ECBG_00351, ega:AL523_05505, ega:AL523_09915, mmp:MMP0404